One subsystem of GFM_TBepimetabat3256_SEED_model (celawson87/reverseEcology), a genome-scale metabolic model of an organism or community that the file does not name: 10 reactions and 18 genes.
The model file names no subsystems; reactions are grouped by the subsystem or pathway that their identifiers have in BiGG, VMH, KEGG or MetaCyc, so a group may be only a fragment of its pathway.

reaction | equation | compartment | EC | gene rule | PMID
(S)-Lactate:NAD+ oxidoreductase | L-Lactate + NAD ⇌ H+ + Pyruvate + NADH | cytosol_0 | 1.1.1.27 | kb|g.236059.CDS.205 or kb|g.236059.CDS.426 | -
pyruvate:thiamin diphosphate acetaldehydetransferase | H+ + Pyruvate + TPP → 2-Hydroxyethyl-ThPP + CO2 | cytosol_0 | 2.2.1.6 | kb|g.236059.CDS.862 and kb|g.236059.CDS.861 | -
ATP:pyruvate O2-phosphotransferase | ATP + Pyruvate ⇌ Phosphoenolpyruvate + ADP | cytosol_0 | 2.7.1.40 | kb|g.236059.CDS.1302 | -
GTP:oxaloacetate carboxy-lyase (transphosphorylating) | H+ + Oxaloacetate + GTP → CO2 + Phosphoenolpyruvate + GDP | cytosol_0 | 4.1.1.32 | kb|g.236059.CDS.159 | -
D-Glyceraldehyde-3-phosphate:NAD+ oxidoreductase(phosphorylating) | Glyceraldehyde3-phosphate + Phosphate + NAD ⇌ NADH + 1,3-Bisphospho-D-glycerate | cytosol_0 | 1.2.1.13 | kb|g.236059.CDS.638 | -
ATP:3-phospho-D-glycerate 1-phosphotransferase | H+ + ATP + 3-Phosphoglycerate ⇌ ADP + 1,3-Bisphospho-D-glycerate | cytosol_0 | 2.7.2.3 | kb|g.236059.CDS.639 | -
Ethanol:NAD+ oxidoreductase | Ethanol + NAD ⇌ H+ + NADH + Acetaldehyde | cytosol_0 | 1.1.1.1 | kb|g.236059.CDS.9 or kb|g.236059.CDS.1509 or kb|g.236059.CDS.592 | -
Acetaldehyde:NAD+ oxidoreductase | H2O + NAD + Acetaldehyde → 2 H+ + NADH + Acetate | cytosol_0 | 1.2.1.3 | kb|g.236059.CDS.481 or kb|g.236059.CDS.200 or kb|g.236059.CDS.1260 or kb|g.236059.CDS.999 | -
Acetate:CoA ligase (AMP-forming) | H+ + ATP + Acetate + CoA ⇌ AMP + PPi + Acetyl-CoA | cytosol_0 | 6.2.1.1 | kb|g.236059.CDS.1083 or kb|g.236059.CDS.1660 | -
D-Glyceraldehyde-3-phosphate ketol-isomerase | Glyceraldehyde3-phosphate ⇌ Glycerone-phosphate | cytosol_0 | 5.3.1.1 | kb|g.236059.CDS.640 | -

Subsystem: Glycolysis / Gluconeogenesis